Glyoxylate and dicarboxylate metabolism in Ehrlichia chaffeensis str. Osceola
Subsystem of 1249654.3 (emmamglass/Bacterial_Pathogens_GENRE_Database), a genome-scale metabolic model of Ehrlichia chaffeensis str. Osceola. It holds 3 reactions and 5 genes.
The model file names no subsystems; reactions are grouped by the subsystem or pathway that their identifiers have in BiGG, VMH, KEGG or MetaCyc, so a group may be only a fragment of its pathway.
The model names genes by KEGG entries, such as ech:ECH_0992. These are probably homologs, not this organism's own genes.

1. Aminomethyltransferase, EC 1.4.4.2, 1.8.1.4, 2.1.2.10
   NAD + Glycine + Tetrahydrofolate <=> 5-10-Methylenetetrahydrofolate + NADH + CO2 + NH3  (cytosol)
   Genes: ech:ECH_0992 or mym:A176_000558 or ech:ECH_0509

2. Nad+ Oxidoreductase, EC 1.17.1.9, 1.2.1.2
   NAD + Formate => NADH + CO2  (cytosol)
   Genes: hyl:LPB072_06730

3. Phosphoglycolate Phosphatase, Glyoxysomal, EC 3.1.3.18
   2-Phosphoglycolate + H2O => Phosphate + Glycolate  (cytosol)
   Genes: ech:ECH_0332

Genes: ech:ECH_0992, mym:A176_000558, ech:ECH_0509, hyl:LPB072_06730, ech:ECH_0332